Path2Models BMID000000141698: Taurine and hypotaurine metabolism
Organism: Haemophilus influenzae F3031
4 reactions and 8 genes.
The model assigns no subsystems; reactions are grouped by the KEGG pathway of their KEGG reaction, so a group may be only a fragment of its pathway. Arrows are two-way because the pipeline did not curate directions.

1. acetyl-CoA:phosphate acetyltransferase (MNXR4502_i), EC 2.3.1.8
   CoA + acetyl phosphate(2-) <-> acetyl-CoA(4-) + phosphate  (intracellular)
   Genes: HIBPF10610 or MetaCyc_GJN7_561_MONOMER or MetaCyc_GJN7_975_MONOMER

2. ATP:acetate phosphotransferase (MNXR390_i), EC 2.7.2.1, 2.7.2.15
   acetyl phosphate(2-) + ADP <-> acetate + ATP  (intracellular)
   Genes: HIBPF10600 or MetaCyc_GJN7_974_MONOMER

3. L-glutamate:NAD+ oxidoreductase (deaminating) (MNXR32818_i), EC 1.4.1.2, 1.4.1.3, 1.4.1.4
   H2O + NAD(+) + L-glutamate <-> H(+) + NADH(2-) + NH4(+) + 2-oxoglutarate  (intracellular)
   Genes: HIBPF20200 or HIBPF10190

4. L-Alanine:NAD+ oxidoreductase (deaminating) (MNXR621_i), EC 1.4.1.1
   H2O + L-alanine zwitterion + NAD(+) <-> H(+) + NADH(2-) + NH4(+) + pyruvate  (intracellular)
   Genes: HIBPF02280